Transport, extracellular in Enterococcus faecium UAA909
Subsystem of AGORA2 Enterococcus faecium UAA909, a genome-scale metabolic model of Enterococcus faecium UAA909, version 2.01. It holds 158 reactions and 183 genes.

1. 1,2 diacylglycerol transport (extracellular to cytoplasm, n-C18:0)
   1,2-Diacyl-sn-glycerol (dioctadecanoyl, n-C18:0) [extracellular space] => 1,2-Diacyl-sn-glycerol (dioctadecanoyl, n-C18:0) [cytosol]

2. 1,5-Diaminopentane (cadaverine) export
   1,5-Diaminopentane [cytosol] => 1,5-Diaminopentane [extracellular space]

3. 2-Oxobutanoate transport via proton symport, reversible
   2-Oxobutanoate [extracellular space] + H+ [extracellular space] <=> 2-Oxobutanoate [cytosol] + H+ [cytosol]

4. Acetaldehyde Reversible Transport
   Acetaldehyde [extracellular space] <=> Acetaldehyde [cytosol]

5. N-acetylglucosamine transport via proton symport irreversible
   N-acetyl-D-glucosamine [extracellular space] + H+ [extracellular space] => N-acetyl-D-glucosamine [cytosol] + H+ [cytosol]

6. N-Acetyl-D-glucosamine transport via PEP:Pyr PTS, EC 2.7.1.69
   N-acetyl-D-glucosamine [extracellular space] + Phosphoenolpyruvate [cytosol] => N-acetyl-D-glucosamine 6-phosphate(2-) [cytosol] + Pyruvate [cytosol]
   Genes: unknown gene and (SMK_RS09490 or SMK_RS16605 or SMK_RS14370) and (SMK_RS09490 or SMK_RS16605 or SMK_RS14370) and SMK_RS06855

7. R acetoin diffusion
   (R)-Acetoin [extracellular space] <=> (R)-Acetoin [cytosol]

8. acetate transporter
   Acetate [extracellular space] <=> Acetate [cytosol]

9. Adenosine Transport Cnt3
   Adenosine [extracellular space] + H+ [extracellular space] <=> Adenosine [cytosol] + H+ [cytosol]

10. Adenosylcobalamin transport via ABC system
   Adenosylcobalamin [extracellular space] + ATP [cytosol] + H2O [cytosol] => Adenosylcobalamin [cytosol] + ADP [cytosol] + H+ [cytosol] + phosphate [cytosol]
   Genes: 1157476.3.854_58.peg

11. L-alanyl-L-aspartate transport via ABC system
   L-alanyl-L-aspartate [extracellular space] + ATP [cytosol] + H2O [cytosol] => ADP [cytosol] + L-alanyl-L-aspartate [cytosol] + H+ [cytosol] + phosphate [cytosol]
   Genes: (SMK_RS05635 or SMK_RS03925) or (SMK_RS03935 or SMK_RS05645) or (SMK_RS03920 or SMK_RS05640) or (SMK_RS05660 or SMK_RS03940)

12. L-alanyl-L-glutamine transport via ABC system
   L-alanyl-L-glutamine [extracellular space] + ATP [cytosol] + H2O [cytosol] => ADP [cytosol] + L-alanyl-L-glutamine [cytosol] + H+ [cytosol] + phosphate [cytosol]
   Genes: (SMK_RS05635 or SMK_RS03925) or (SMK_RS05645 or SMK_RS03935) or (SMK_RS03920 or SMK_RS05640) or (SMK_RS05660 or SMK_RS03940)

13. L-alanyl-L-glutamate transport via ABC system
   L-alanyl-L-glutamate [extracellular space] + ATP [cytosol] + H2O [cytosol] => ADP [cytosol] + L-alanyl-L-glutamate [cytosol] + H+ [cytosol] + phosphate [cytosol]
   Genes: (SMK_RS05635 or SMK_RS03925) or (SMK_RS03935 or SMK_RS05645) or (SMK_RS03920 or SMK_RS05640) or (SMK_RS05660 or SMK_RS03940)

14. L-alanylglycine transport via ABC system
   L-alanylglycine [extracellular space] + ATP [cytosol] + H2O [cytosol] => ADP [cytosol] + L-alanylglycine [cytosol] + H+ [cytosol] + phosphate [cytosol]
   Genes: (SMK_RS03925 or SMK_RS05635) or (SMK_RS05645 or SMK_RS03935) or (SMK_RS05640 or SMK_RS03920) or (SMK_RS05660 or SMK_RS03940)

15. L-alanyl-L-histidine transport via ABC system
   L-alanyl-L-histidine [extracellular space] + ATP [cytosol] + H2O [cytosol] => ADP [cytosol] + L-alanyl-L-histidine [cytosol] + H+ [cytosol] + phosphate [cytosol]
   Genes: (SMK_RS03925 or SMK_RS05635) or (SMK_RS03935 or SMK_RS05645) or (SMK_RS05640 or SMK_RS03920) or (SMK_RS03940 or SMK_RS05660)

16. L-alanyl-L-leucine transport via ABC system
   L-alanyl-L-leucine [extracellular space] + ATP [cytosol] + H2O [cytosol] => ADP [cytosol] + L-alanyl-L-leucine [cytosol] + H+ [cytosol] + phosphate [cytosol]
   Genes: (SMK_RS03925 or SMK_RS05635) or (SMK_RS03935 or SMK_RS05645) or (SMK_RS05640 or SMK_RS03920) or (SMK_RS05660 or SMK_RS03940)

17. Transport of Alanine via Pat4
   L-alanine [extracellular space] <=> L-alanine [cytosol]
   Genes: 1157476.3.167.peg or 1157476.3.2428.peg

18. L-alanyl-L-threonine transport via ABC system
   L-alanyl-L-threonine [extracellular space] + ATP [cytosol] + H2O [cytosol] => ADP [cytosol] + L-alanyl-L-threonine [cytosol] + H+ [cytosol] + phosphate [cytosol]
   Genes: (SMK_RS03925 or SMK_RS05635) or (SMK_RS05645 or SMK_RS03935) or (SMK_RS05640 or SMK_RS03920) or (SMK_RS05660 or SMK_RS03940)

19. arbutin transport via PEP:Pyr PTS
   Arbutin [extracellular space] + Phosphoenolpyruvate [cytosol] => Arbutin 6-phosphate [cytosol] + Pyruvate [cytosol]
   Genes: (SMK_RS16205 or SMK_RS04885 or SMK_RS08405) and (SMK_RS16205 or SMK_RS04885 or SMK_RS08405) and SMK_RS06855 and unknown gene and (SMK_RS08405 or SMK_RS04885 or SMK_RS16205)

20. L-arabinose transport via ABC system, EC 3.6.3.17
   L-arabinose [extracellular space] + ATP [cytosol] + H2O [cytosol] => ADP [cytosol] + L-arabinose [cytosol] + H+ [cytosol] + phosphate [cytosol]
   Genes: (SMK_RS10490 and SMK_RS10500 and SMK_RS10495) or SMK_RS05585 or SMK_RS13395 or SMK_RS13390 or SMK_RS13385

21. L-arabinose transport via proton symport
   L-arabinose [extracellular space] + H+ [extracellular space] <=> L-arabinose [cytosol] + H+ [cytosol]
   Genes: SMK_RS05955

22. L arginine transport in via proton symport
   L-arginine [extracellular space] + H+ [extracellular space] => L-arginine [cytosol] + H+ [cytosol]

23. Y+Lat2 Utilized Transport
   L-arginine [extracellular space] + Ornithine [cytosol] <=> L-arginine [cytosol] + Ornithine [extracellular space]
   Genes: 1157476.3.1169.peg or 1157476.3.2418.peg or 1157476.3.2509.peg

24. arsenobetaine transport in via ABC system
   Arsenobetaine [extracellular space] + ATP [cytosol] + H2O [cytosol] => ADP [cytosol] + Arsenobetaine [cytosol] + H+ [cytosol] + phosphate [cytosol]
   Genes: SMK_RS06125 and SMK_RS06130 and SMK_RS06125

25. Biotin transport via ABC system
   ATP [cytosol] + Biotin [extracellular space] + H2O [cytosol] => ADP [cytosol] + Biotin [cytosol] + H+ [cytosol] + phosphate [cytosol]
   Genes: 1157476.3.144_16.peg

26. Calcium transport via proton antiport, irreversible
   calcium(2+) [extracellular space] + H+ [cytosol] => calcium(2+) [cytosol] + H+ [extracellular space]

27. cadmium transport out via ABC system, EC 3.6.3.3, 3.6.3.46
   ATP [cytosol] + Cadmium [cytosol] + H2O [cytosol] => ADP [cytosol] + Cadmium [extracellular space] + H+ [cytosol] + phosphate [cytosol]
   Genes: SMK_RS16150 or SMK_RS14510 or SMK_RS10080 or SMK_RS13240 or SMK_RS14540 or SMK_RS16100 or SMK_RS14515 or SMK_RS06710 or SMK_RS15950

28. cadmium transport out via antiport, reversible
   Cadmium [cytosol] + H+ [extracellular space] + potassium [extracellular space] <=> Cadmium [extracellular space] + H+ [cytosol] + potassium [cytosol]
   Genes: SMK_RS06950

29. potassium transport via uniport reversible (facilitated diffusion)
   potassium [extracellular space] <=> potassium [cytosol]

30. potassium proton antiporter irreversible
   H+ [extracellular space] + potassium [cytosol] => H+ [cytosol] + potassium [extracellular space]
   Genes: (SMK_RS15360 or SMK_RS05810) or SMK_RS06970

31. Zinc transport out via antiport
   H+ [extracellular space] + potassium [extracellular space] + Zinc [cytosol] <=> H+ [cytosol] + potassium [cytosol] + Zinc [extracellular space]
   Genes: SMK_RS06950

32. zinc transport via ABC system, EC 3.6.3.5
   ATP [cytosol] + H2O [cytosol] + Zinc [extracellular space] => ADP [cytosol] + H+ [cytosol] + phosphate [cytosol] + Zinc [cytosol]
   Genes: SMK_RS09285 and SMK_RS09295 and SMK_RS09290

33. cellobiose transport via PEPPyr PTS
   cellobiose [extracellular space] + Phosphoenolpyruvate [cytosol] => 6-Phospho-beta-D-glucosyl-(1,4)-D-glucose [cytosol] + Pyruvate [cytosol]
   Genes: ((SMK_RS10465 or SMK_RS14355 or SMK_RS16645 or SMK_RS07495 or SMK_RS14140 or SMK_RS06055) and (SMK_RS10455 or SMK_RS07500)) or (SMK_RS15105 or SMK_RS10445 or SMK_RS07505)

34. L-cysteinylglycine transport via ABC system
   ATP [cytosol] + L-cysteinylglycine [extracellular space] + H2O [cytosol] => ADP [cytosol] + L-cysteinylglycine [cytosol] + H+ [cytosol] + phosphate [cytosol]
   Genes: (SMK_RS03925 or SMK_RS05635) or (SMK_RS05645 or SMK_RS03935) or (SMK_RS05640 or SMK_RS03920) or (SMK_RS03940 or SMK_RS05660)

35. choline transport via ABC system
   ATP [cytosol] + Choline [extracellular space] + H2O [cytosol] => ADP [cytosol] + Choline [cytosol] + H+ [cytosol] + phosphate [cytosol]
   Genes: SMK_RS04400 and SMK_RS04395 and SMK_RS04390 and SMK_RS04385

36. choline transport via proton symport, reversible
   Choline [extracellular space] + H+ [extracellular space] <=> Choline [cytosol] + H+ [cytosol]
   Genes: SMK_RS05800 or SMK_RS09710

37. Choline ABC transport
   ATP [cytosol] + Choline sulfate [extracellular space] + H2O [cytosol] => ADP [cytosol] + Choline sulfate [cytosol] + H+ [cytosol] + phosphate [cytosol]
   Genes: SMK_RS04400 and SMK_RS04395 and SMK_RS04385 and SMK_RS04390

38. CO2 Transporter via Diffusion
   CO2 [extracellular space] <=> CO2 [cytosol]

39. cobalt transport in/out via permease (no H+)
   Co2+ [cytosol] <=> Co2+ [extracellular space]
   Genes: SMK_RS07625

40. L-carnitine transport via ABC system
   ATP [cytosol] + L-Carnitine [extracellular space] + H2O [cytosol] => ADP [cytosol] + L-Carnitine [cytosol] + H+ [cytosol] + phosphate [cytosol]
   Genes: SMK_RS04395 and SMK_RS04385 and SMK_RS04390 and SMK_RS04400

41. Crotono-betaine ABC transport
   ATP [cytosol] + crotonobetaine [extracellular space] + H2O [cytosol] => ADP [cytosol] + crotonobetaine [cytosol] + H+ [cytosol] + phosphate [cytosol]
   Genes: SMK_RS06130 and SMK_RS06125 and SMK_RS06125

42. D-Alanine Transport via Proton Symport
   D-alanine [extracellular space] + H+ [extracellular space] <=> D-alanine [cytosol] + H+ [cytosol]
   Genes: SMK_RS04185 or (SMK_RS04185 and unknown gene)

43. Gemcitabine (2,2-difluorodeoxycytidine) Purine nucleoside ABC transporter
   ATP [cytosol] + Gemcitabine [extracellular space] + H2O [cytosol] => ADP [cytosol] + Gemcitabine [cytosol] + H+ [cytosol] + phosphate [cytosol]

44. 2,2-Difluorodeoxyuridine export
   2,2-Difluorodeoxyuridine [cytosol] => 2,2-Difluorodeoxyuridine [extracellular space]

45. L-Dopa/Dopamine antiport
   L-dopa [extracellular space] + Dopamine [cytosol] <=> L-dopa [cytosol] + Dopamine [extracellular space]
   Genes: 1157476.3.348.peg

46. L-Dopa/Dopamine antiport via Na+ and proton
   L-dopa [extracellular space] + Dopamine [cytosol] + H+ [cytosol] + Sodium [extracellular space] <=> L-dopa [cytosol] + Dopamine [extracellular space] + H+ [extracellular space] + Sodium [cytosol]
   Genes: 1157476.3.349.peg

47. Deoxyribose transport via ABC system
   ATP [cytosol] + 2-deoxy-D-ribose [extracellular space] + H2O [cytosol] => ADP [cytosol] + 2-deoxy-D-ribose [cytosol] + H+ [cytosol] + phosphate [cytosol]
   Genes: unknown genes and SMK_RS05230 and unknown gene

48. d_Serine transport via proton symport
   H+ [extracellular space] + D-serine [extracellular space] <=> H+ [cytosol] + D-serine [cytosol]
   Genes: SMK_RS04185

49. D-Lactate Transport via Proton Symport
   H+ [extracellular space] + D-lactate [extracellular space] <=> H+ [cytosol] + D-lactate [cytosol]

50. ethanol reversible transport via proton symport
   Ethanol [extracellular space] + H+ [extracellular space] <=> Ethanol [cytosol] + H+ [cytosol]

51. iron (II) transport via ABC system
   ATP [cytosol] + Fe2+ [extracellular space] + H2O [cytosol] => ADP [cytosol] + Fe2+ [cytosol] + H+ [cytosol] + phosphate [cytosol]
   Genes: SMK_RS06145

52. iron (III) transport via ABC system, EC 3.6.3.30
   ATP [cytosol] + Fe3+ [extracellular space] + H2O [cytosol] => ADP [cytosol] + Fe3+ [cytosol] + H+ [cytosol] + phosphate [cytosol]

53. Ferrichrome transport via ABC module
   ATP [cytosol] + Ferrichrome [extracellular space] + H2O [cytosol] => ADP [cytosol] + Ferrichrome [cytosol] + H+ [cytosol] + phosphate [cytosol]
   Genes: SMK_RS03990 and SMK_RS03975 and SMK_RS03985

54. formate transport in via proton symport
   Formate [extracellular space] + H+ [extracellular space] <=> Formate [cytosol] + H+ [cytosol]
   Genes: SMK_RS04090

55. D-fructose transport via PEP:Pyr PTS
   D-Fructose [extracellular space] + Phosphoenolpyruvate [cytosol] => D-Fructose 1-phosphate [cytosol] + Pyruvate [cytosol]
   Genes: (SMK_RS11550 or SMK_RS07925) and unknown gene and SMK_RS06855 and (SMK_RS07925 or SMK_RS11550) and (SMK_RS11550 or SMK_RS07925 or SMK_RS07930)

56. Transport of D-Fructose via Uniport
   D-Fructose [extracellular space] <=> D-Fructose [cytosol]

57. Galactitol transport via PEP:Pyr PTS
   galactitol [extracellular space] + Phosphoenolpyruvate [cytosol] => Galactitol 1-phosphate [cytosol] + Pyruvate [cytosol]
   Genes: (SMK_RS14175 or SMK_RS16500) and unknown gene and SMK_RS06855 and (SMK_RS14180 or SMK_RS16505) and (SMK_RS16495 or SMK_RS14185)

58. D-galactose transport via ABC system, EC 3.6.3.17
   ATP [cytosol] + D-Galactose [extracellular space] + H2O [cytosol] => ADP [cytosol] + D-Galactose [cytosol] + H+ [cytosol] + phosphate [cytosol]

59. Galactose Transport (Uniport)
   D-Galactose [extracellular space] <=> D-Galactose [cytosol]

60. D-Galactose Transport via Proton Symport
   D-Galactose [extracellular space] + 2 H+ [extracellular space] => D-Galactose [cytosol] + 2 H+ [cytosol]
   Genes: SMK_RS05955

61. D-glucosamine transport via PEP:Pyr PTS
   D-Glucosamine [extracellular space] + Phosphoenolpyruvate [cytosol] => D-Glucosamine 6-phosphate [cytosol] + Pyruvate [cytosol]
   Genes: SMK_RS06855 and unknown gene

62. gbbtn[c] ABC transport
   ATP [cytosol] + gamma-butyrobetaine [extracellular space] + H2O [cytosol] => ADP [cytosol] + gamma-butyrobetaine [cytosol] + H+ [cytosol] + phosphate [cytosol]
   Genes: SMK_RS06130 and SMK_RS06125 and SMK_RS06125

63. D-glucose transport via ABC system, EC 3.6.3.17
   ATP [cytosol] + D-glucose [extracellular space] + H2O [cytosol] => ADP [cytosol] + D-glucose [cytosol] + H+ [cytosol] + phosphate [cytosol]
   Genes: (SMK_RS10490 and SMK_RS10500 and SMK_RS10495) or SMK_RS05585

64. D-glucose transport via PEP:Pyr PTS
   D-glucose [extracellular space] + Phosphoenolpyruvate [cytosol] => D-Glucose 6-phosphate [cytosol] + Pyruvate [cytosol]
   Genes: unknown genes and SMK_RS06855 and unknown genes or (SMK_RS05075 and SMK_RS05075)

65. L-glutamine transport via ABC system, EC 3.6.3.21
   ATP [cytosol] + L-glutamine [extracellular space] + H2O [cytosol] => ADP [cytosol] + L-glutamine [cytosol] + H+ [cytosol] + phosphate [cytosol]
   Genes: SMK_RS13070 and unknown gene and SMK_RS11385

66. 4-aminobutyrate/glutamate antiport
   4-Aminobutanoate [cytosol] + L-glutamate [extracellular space] <=> 4-Aminobutanoate [extracellular space] + L-glutamate [cytosol]
   Genes: SMK_RS12210

67. Glycyl-L-asparagine transport via ABC system
   ATP [cytosol] + Glycyl-L-asparagine [extracellular space] + H2O [cytosol] => ADP [cytosol] + Glycyl-L-asparagine [cytosol] + H+ [cytosol] + phosphate [cytosol]
   Genes: (SMK_RS05635 or SMK_RS03925) or (SMK_RS05645 or SMK_RS03935) or (SMK_RS05640 or SMK_RS03920) or (SMK_RS05660 or SMK_RS03940)

68. Glycyl-L-aspartate transport via ABC system
   ATP [cytosol] + Glycyl-L-aspartate [extracellular space] + H2O [cytosol] => ADP [cytosol] + Glycyl-L-aspartate [cytosol] + H+ [cytosol] + phosphate [cytosol]
   Genes: (SMK_RS03925 or SMK_RS05635) or (SMK_RS05645 or SMK_RS03935) or (SMK_RS05640 or SMK_RS03920) or (SMK_RS03940 or SMK_RS05660)

69. Glycine betaine transport via ABC system
   ATP [cytosol] + glycine betaine [extracellular space] + H2O [cytosol] => ADP [cytosol] + glycine betaine [cytosol] + H+ [cytosol] + phosphate [cytosol]
   Genes: (SMK_RS06125 and SMK_RS06130 and SMK_RS06125) or SMK_RS13665 or SMK_RS13670 or SMK_RS06130

70. Gly-Cys ABC transporter
   ATP [cytosol] + Gly-Cys [extracellular space] + H2O [cytosol] => ADP [cytosol] + Gly-Cys [cytosol] + H+ [cytosol] + phosphate [cytosol]
   Genes: (SMK_RS05635 or SMK_RS03925) or (SMK_RS03935 or SMK_RS05645) or (SMK_RS03920 or SMK_RS05640) or (SMK_RS03940 or SMK_RS05660)

71. Glycerol Transport via Channel
   Glycerol [cytosol] <=> Glycerol [extracellular space]
   Genes: SMK_RS04930 or SMK_RS04045

72. Glycyl-L-glutamine transport via ABC system
   ATP [cytosol] + Glycyl-L-glutamine [extracellular space] + H2O [cytosol] => ADP [cytosol] + Glycyl-L-glutamine [cytosol] + H+ [cytosol] + phosphate [cytosol]
   Genes: (SMK_RS03925 or SMK_RS05635) or (SMK_RS03935 or SMK_RS05645) or (SMK_RS03920 or SMK_RS05640) or (SMK_RS05660 or SMK_RS03940)

73. Glycyl-L-glutamate transport via ABC system
   ATP [cytosol] + Glycyl-L-glutamate [extracellular space] + H2O [cytosol] => ADP [cytosol] + Glycyl-L-glutamate [cytosol] + H+ [cytosol] + phosphate [cytosol]
   Genes: (SMK_RS05635 or SMK_RS03925) or (SMK_RS03935 or SMK_RS05645) or (SMK_RS03920 or SMK_RS05640) or (SMK_RS05660 or SMK_RS03940)

74. Transport of Glycylleucine by the Apical Pept1 Amino Acid Transporters
   Glycylleucine [extracellular space] + H+ [extracellular space] => Glycylleucine [cytosol] + H+ [cytosol]
   Genes: (SMK_RS03925 or SMK_RS05635) or (SMK_RS05645 or SMK_RS03935) or (SMK_RS03920 or SMK_RS05640) or (SMK_RS05660 or SMK_RS03940)

75. Glycyl-L-methionine transport via ABC system
   ATP [cytosol] + Glycyl-L-methionine [extracellular space] + H2O [cytosol] => ADP [cytosol] + Glycyl-L-methionine [cytosol] + H+ [cytosol] + phosphate [cytosol]
   Genes: (SMK_RS03925 or SMK_RS05635) or (SMK_RS05645 or SMK_RS03935) or (SMK_RS03920 or SMK_RS05640) or (SMK_RS03940 or SMK_RS05660)

76. Glycyl-L-phenylalanine transport via ABC system
   ATP [cytosol] + Glycylphenylalanine [extracellular space] + H2O [cytosol] => ADP [cytosol] + Glycylphenylalanine [cytosol] + H+ [cytosol] + phosphate [cytosol]
   Genes: (SMK_RS05635 or SMK_RS03925) or (SMK_RS03935 or SMK_RS05645) or (SMK_RS05640 or SMK_RS03920) or (SMK_RS05660 or SMK_RS03940)

77. Glycyl-L-proline transport via ABC system
   ATP [cytosol] + Glycylproline [extracellular space] + H2O [cytosol] => ADP [cytosol] + Glycylproline [cytosol] + H+ [cytosol] + phosphate [cytosol]
   Genes: (SMK_RS05635 or SMK_RS03925) or (SMK_RS03935 or SMK_RS05645) or (SMK_RS03920 or SMK_RS05640) or (SMK_RS03940 or SMK_RS05660)

78. Glycyl-L-tyrosine transport via ABC system
   ATP [cytosol] + Glycyl-L-tyrosine [extracellular space] + H2O [cytosol] => ADP [cytosol] + Glycyl-L-tyrosine [cytosol] + H+ [cytosol] + phosphate [cytosol]
   Genes: (SMK_RS03925 or SMK_RS05635) or (SMK_RS03935 or SMK_RS05645) or (SMK_RS03920 or SMK_RS05640) or (SMK_RS05660 or SMK_RS03940)

79. Glycine Reversible Transport via Proton Symport
   Glycine [extracellular space] + H+ [extracellular space] <=> Glycine [cytosol] + H+ [cytosol]
   Genes: 1157476.3.167_7.peg or 1157476.3.2428_7.peg

80. H2O Transport via Diffusion
   H2O [extracellular space] <=> H2O [cytosol]

81. Heme transport via ABC system, EC 3.6.3.41
   ATP [cytosol] + H2O [cytosol] + Protoheme [extracellular space] => ADP [cytosol] + H+ [cytosol] + Protoheme [cytosol] + phosphate [cytosol]

82. Mercury (Hg+2) ABC transporter
   ATP [cytosol] + H2O [cytosol] + Hg2+ [cytosol] => ADP [cytosol] + H+ [cytosol] + Hg2+ [extracellular space] + phosphate [cytosol]
   Genes: SMK_RS16150 or SMK_RS10080 or SMK_RS13240 or SMK_RS14510 or SMK_RS14540 or SMK_RS14515 or SMK_RS16100 or SMK_RS15950 or SMK_RS06710

83. Transport of L-Histidine by Y+ Transporter
   L-histidine [cytosol] <=> L-histidine [extracellular space]
   Genes: 1157476.3.2566_16.peg

84. Hydroxymethylpyrimidine transport via ABC
   4-Amino-5-hydroxymethyl-2-methylpyrimidine [extracellular space] + ATP [cytosol] + H2O [cytosol] => 4-Amino-5-hydroxymethyl-2-methylpyrimidine [cytosol] + ADP [cytosol] + H+ [cytosol] + phosphate [cytosol]
   Genes: 1157476.3.866.peg

85. Hypoxanthine Transport
   Hypoxanthine [extracellular space] <=> Hypoxanthine [cytosol]
   Genes: SMK_RS04865 or SMK_RS06675

86. L-isoleucine reversible transport via proton symport
   H+ [extracellular space] + L-isoleucine [extracellular space] <=> H+ [cytosol] + L-isoleucine [cytosol]
   Genes: SMK_RS14870 or SMK_RS04175

87. Transport of L-Isoleucine  via Sodium Symport
   L-isoleucine [extracellular space] + Sodium [extracellular space] => L-isoleucine [cytosol] + Sodium [cytosol]
   Genes: 1157476.3.165_27.peg

88. Lactulose transport via proton symport
   H+ [extracellular space] + Lactulose [extracellular space] <=> H+ [cytosol] + Lactulose [cytosol]

89. Lactose transport via PEP:Pyr PTS, EC 2.8.3.1
   Lactose [extracellular space] + Phosphoenolpyruvate [cytosol] => Lactose 6-phosphate [cytosol] + Pyruvate [cytosol]
   Genes: SMK_RS03605 or SMK_RS03600 or SMK_RS03605

90. lactose transport via ABC system (import)
   ATP [cytosol] + H2O [cytosol] + Lactose [extracellular space] => ADP [cytosol] + H+ [cytosol] + Lactose [cytosol] + phosphate [cytosol]
   Genes: unknown gene and SMK_RS08800 and unknown gene

91. L-leucine reversible transport via proton symport
   H+ [extracellular space] + L-leucine [extracellular space] <=> H+ [cytosol] + L-leucine [cytosol]
   Genes: SMK_RS14870 or SMK_RS04175

92. Transport of L-Leucine via Sodium Symport
   L-leucine [extracellular space] + Sodium [extracellular space] => L-leucine [cytosol] + Sodium [cytosol]
   Genes: 1157476.3.165_27.peg

93. L-lysine reversible transport via proton symport
   H+ [extracellular space] + L-lysine [extracellular space] <=> H+ [cytosol] + L-lysine [cytosol]
   Genes: 1157476.3.168_25.peg or 1157476.3.169_23_24.peg or 1157476.3.169_23_24.peg

94. L-Lactate Reversible Transport via Proton Symport
   H+ [extracellular space] + L-lactate [extracellular space] <=> H+ [cytosol] + L-lactate [cytosol]

95. maltohexaose transport via ABC system
   ATP [cytosol] + H2O [cytosol] + Maltohexaose [extracellular space] => ADP [cytosol] + H+ [cytosol] + Maltohexaose [cytosol] + phosphate [cytosol]
   Genes: (SMK_RS17785 or SMK_RS12355 or SMK_RS17780) or (SMK_RS12360 or SMK_RS05980) or SMK_RS12350

96. Maltotriose transport via ABC system, EC 3.6.3
   ATP [cytosol] + H2O [cytosol] + maltotriose [extracellular space] => ADP [cytosol] + H+ [cytosol] + maltotriose [cytosol] + phosphate [cytosol]
   Genes: (SMK_RS05980 or SMK_RS12360) and unknown gene and (SMK_RS17780 or SMK_RS12355 or SMK_RS17785) and SMK_RS12350

97. maltose transport via ABC system, EC 3.6.3.19
   ATP [cytosol] + H2O [cytosol] + Maltose [extracellular space] => ADP [cytosol] + H+ [cytosol] + Maltose [cytosol] + phosphate [cytosol]
   Genes: (SMK_RS10500 and SMK_RS10495 and SMK_RS10490) or SMK_RS05585 or (unknown gene and SMK_RS08800 and unknown gene) or (SMK_RS12350 and (SMK_RS12360 or SMK_RS05980) and (SMK_RS12355 or SMK_RS17785 or SMK_RS17780))

98. maltose transport via PEP:Pyr PTS
   Maltose [extracellular space] + Phosphoenolpyruvate [cytosol] => Maltose 6-phosphate [cytosol] + Pyruvate [cytosol]
   Genes: SMK_RS06855 and SMK_RS05075 and SMK_RS05075 and unknown gene

99. mannotriose transport via ABC transporter
   ATP [cytosol] + H2O [cytosol] + mannotriose (beta-1,4) [extracellular space] => ADP [cytosol] + H+ [cytosol] + mannotriose (beta-1,4) [cytosol] + phosphate [cytosol]

100. mannose transport via ABC transporter
   ATP [cytosol] + H2O [cytosol] + D-Mannose [extracellular space] => ADP [cytosol] + H+ [cytosol] + D-Mannose [cytosol] + phosphate [cytosol]

101. D-mannose transport via PEP:Pyr PTS
   D-Mannose [extracellular space] + Phosphoenolpyruvate [cytosol] => D-Mannose 6-phosphate [cytosol] + Pyruvate [cytosol]
   Genes: (SMK_RS10715 or SMK_RS08020 or SMK_RS07695 or SMK_RS05535) or ((SMK_RS05550 or SMK_RS07705) and unknown gene and SMK_RS06855 and (SMK_RS07710 or SMK_RS08030 or SMK_RS05545 or SMK_RS07705 or SMK_RS10720) and (SMK_RS08025 or SMK_RS05540 or SMK_RS07700))

102. L-methionyl-L-alanine transport via ABC system
   ATP [cytosol] + H2O [cytosol] + L-methionyl-L-alanine [extracellular space] => ADP [cytosol] + H+ [cytosol] + L-methionyl-L-alanine [cytosol] + phosphate [cytosol]
   Genes: (SMK_RS03925 or SMK_RS05635) or (SMK_RS03935 or SMK_RS05645) or (SMK_RS03920 or SMK_RS05640) or (SMK_RS03940 or SMK_RS05660)

103. D-methionine transport via ABC system
   ATP [cytosol] + H2O [cytosol] + D-Methionine [extracellular space] => ADP [cytosol] + H+ [cytosol] + D-Methionine [cytosol] + phosphate [cytosol]
   Genes: unknown gene and (SMK_RS08315 or SMK_RS08590) and (SMK_RS08310 or SMK_RS08585)

104. L-methionine S-oxide transport via ABC system
   ATP [cytosol] + H2O [cytosol] + L-Methionine Sulfoxide [extracellular space] => ADP [cytosol] + H+ [cytosol] + L-Methionine Sulfoxide [cytosol] + phosphate [cytosol]
   Genes: (SMK_RS08590 or SMK_RS08315) and (SMK_RS08310 or SMK_RS08585) and unknown gene

105. L-methionine R-oxide transport via ABC system
   ATP [cytosol] + H2O [cytosol] + L-methionine-R-sulfoxide [extracellular space] => ADP [cytosol] + H+ [cytosol] + L-methionine-R-sulfoxide [cytosol] + phosphate [cytosol]
   Genes: (SMK_RS08315 or SMK_RS08590) and (SMK_RS08585 or SMK_RS08310) and unknown gene

106. L-methionine transport via ABC system
   ATP [cytosol] + H2O [cytosol] + L-methionine [extracellular space] => ADP [cytosol] + H+ [cytosol] + L-methionine [cytosol] + phosphate [cytosol]
   Genes: 1157476.3.2434_25.peg or 1157476.3.2435_24.peg or 1157476.3.2436_23.peg or 1157476.3.2491_25.peg or 1157476.3.2492_24.peg or 1157476.3.2493_23.peg or 1157476.3.2729_23.peg

107. Menaquinone Secretion/ Uptake (Menaquinone 8)
   Menaquinone 8 [cytosol] <=> Menaquinone 8 [extracellular space]

108. mannitol transport via PEP:Pyr PTS
   D-Mannitol [extracellular space] + Phosphoenolpyruvate [cytosol] => D-Mannitol 1-phosphate [cytosol] + Pyruvate [cytosol]
   Genes: (SMK_RS05860 or SMK_RS05835) and (SMK_RS05835 or SMK_RS05860) and (SMK_RS04795 or SMK_RS05850 or SMK_RS05830) and SMK_RS06855 and unknown gene

109. manganese transport via ABC system, EC 3.6.3.35
   ATP [cytosol] + H2O [cytosol] + Mn2+ [extracellular space] => ADP [cytosol] + H+ [cytosol] + Mn2+ [cytosol] + phosphate [cytosol]
   Genes: SMK_RS08930 and SMK_RS08925 and SMK_RS08935 and unknown gene

110. manganese transport in via proton symport
   H+ [extracellular space] + Mn2+ [extracellular space] => H+ [cytosol] + Mn2+ [cytosol]
   Genes: SMK_RS14950

111. Menaquinone 7 secretion
   Menaquinone 7 [cytosol] => Menaquinone 7 [extracellular space]

112. Nicotinic acid transport in via ABC transporter
   ATP [cytosol] + H2O [cytosol] + Nicotinate [extracellular space] => ADP [cytosol] + H+ [cytosol] + Nicotinate [cytosol] + phosphate [cytosol]
   Genes: 1157476.3.1866.peg

113. Sodium Proton Antiporter (H:Na Is 1:1)
   H+ [extracellular space] + Sodium [cytosol] <=> H+ [cytosol] + Sodium [extracellular space]
   Genes: (SMK_RS13870 or SMK_RS12270) or (unknown gene and (SMK_RS13870 or SMK_RS12270))

114. Transport of Ammonium ion, EC 3.2.1.18
   Ammonium [extracellular space] <=> Ammonium [cytosol]

115. O2 transport in via diffusion
   O2 [extracellular space] => O2 [cytosol]

116. Lead (Pb+2) ABC transporter
   ATP [cytosol] + H2O [cytosol] + Lead [cytosol] => ADP [cytosol] + H+ [cytosol] + Lead [extracellular space] + phosphate [cytosol]
   Genes: SMK_RS14540 or SMK_RS14510 or SMK_RS10080 or SMK_RS13240 or SMK_RS06710 or SMK_RS15950 or SMK_RS16100 or SMK_RS14515 or SMK_RS16150

117. phosphate transport via ABC system, EC 3.6.3.27
   ATP [cytosol] + H2O [cytosol] + phosphate [extracellular space] => ADP [cytosol] + H+ [cytosol] + 2 phosphate [cytosol]
   Genes: (SMK_RS15040 or SMK_RS15045) and SMK_RS15050 and SMK_RS15055 and (SMK_RS15060 or SMK_RS17065)

118. Pantothenate transport via ECF transporter
   ATP [cytosol] + H2O [cytosol] + (R)-Pantothenate [extracellular space] => ADP [cytosol] + H+ [cytosol] + phosphate [cytosol] + (R)-Pantothenate [cytosol]
   Genes: 1157476.3.2385.peg or 1157476.3.929.peg

119. L-proline transport via ABC system
   ATP [cytosol] + H2O [cytosol] + L-proline [extracellular space] => ADP [cytosol] + H+ [cytosol] + phosphate [cytosol] + L-proline [cytosol]
   Genes: SMK_RS13665 or SMK_RS13670

120. Putrescine-ABC transport, EC 3.6.3.31
   ATP [cytosol] + H2O [cytosol] + Putrescine [extracellular space] => ADP [cytosol] + H+ [cytosol] + phosphate [cytosol] + Putrescine [cytosol]
   Genes: unknown genes and SMK_RS08060 and SMK_RS08055 and SMK_RS08045 and unknown gene and SMK_RS08050

121. Ubiquinone-8 uptake via ABC transporter
   ATP [cytosol] + H2O [cytosol] + Ubiquinone-8 [extracellular space] => ADP [cytosol] + H+ [cytosol] + phosphate [cytosol] + Ubiquinone-8 [cytosol]

122. riboflavin transport in via proton symport reversible
   H+ [extracellular space] + Riboflavin [extracellular space] <=> H+ [cytosol] + Riboflavin [cytosol]
   Genes: SMK_RS13970

123. Riboflavin Transport (ATP Dependent)
   ATP [cytosol] + H2O [cytosol] + Riboflavin [extracellular space] => ADP [cytosol] + H+ [cytosol] + phosphate [cytosol] + Riboflavin [cytosol]
   Genes: 1157476.3.1171.peg

124. salicin transport via PEP:Pyr PTS
   Phosphoenolpyruvate [cytosol] + Salicin [extracellular space] => Pyruvate [cytosol] + Salicin 6-phosphate [cytosol]
   Genes: (SMK_RS08405 or SMK_RS04885 or SMK_RS16205) and unknown gene and SMK_RS06855 and (SMK_RS08405 or SMK_RS16205 or SMK_RS04885) and (SMK_RS04885 or SMK_RS16205 or SMK_RS08405)

125. D sorbitol transport via PEPPyr PTS
   Phosphoenolpyruvate [cytosol] + D-glucitol [extracellular space] => Pyruvate [cytosol] + D-Sorbitol 6-phosphate [cytosol]
   Genes: SMK_RS11935 and SMK_RS06855 and SMK_RS11930 and unknown gene and (SMK_RS05910 or SMK_RS11945)

126. L-serine reversible transport via proton symport
   H+ [extracellular space] + L-serine [extracellular space] <=> H+ [cytosol] + L-serine [cytosol]
   Genes: SMK_RS04185

127. Siroheme transport via ABC system
   ATP [cytosol] + H2O [cytosol] + Siroheme [extracellular space] => ADP [cytosol] + H+ [cytosol] + phosphate [cytosol] + Siroheme [cytosol]

128. sulfate transport in via proton symport
   H+ [extracellular space] + sulfate [extracellular space] <=> H+ [cytosol] + sulfate [cytosol]
   Genes: SMK_RS07740

129. spermidine transport via ABC system, EC 3.6.3.31
   ATP [cytosol] + H2O [cytosol] + Spermidine [extracellular space] => ADP [cytosol] + H+ [cytosol] + phosphate [cytosol] + Spermidine [cytosol]
   Genes: SMK_RS08060 and unknown genes and SMK_RS08050 and SMK_RS08045 and SMK_RS08055

130. succinate transport via proton symport
   H+ [extracellular space] + Succinate [extracellular space] <=> H+ [cytosol] + Succinate [cytosol]

131. sucrose transport via PEP:Pyr PTS, EC 2.7.1.69
   Phosphoenolpyruvate [cytosol] + Sucrose [extracellular space] => Pyruvate [cytosol] + Sucrose 6-phosphate [cytosol]
   Genes: unknown gene and (SMK_RS16560 or SMK_RS10690 or SMK_RS08250) and SMK_RS06855 and (SMK_RS10690 or SMK_RS08250 or SMK_RS16560)

132. thiamine transport via ABC system
   ATP [cytosol] + H2O [cytosol] + Thiamin [extracellular space] => ADP [cytosol] + H+ [cytosol] + phosphate [cytosol] + Thiamin [cytosol]
   Genes: 1157476.3.1104_25.peg or 1157476.3.1105_23.peg or 1157476.3.1106_24.peg

133. L-threonine reversible transport via proton symport
   H+ [extracellular space] + L-threonine [extracellular space] <=> H+ [cytosol] + L-threonine [cytosol]

134. trehalose transport via PEP:Pyr PTS, EC 2.7.1.69
   Phosphoenolpyruvate [cytosol] + Trehalose [extracellular space] => Pyruvate [cytosol] + alpha,alpha-Trehalose 6-phosphate [cytosol]
   Genes: SMK_RS06855 and SMK_RS04130 and SMK_RS04130 and unknown gene

135. L-tryptophan reversible transport via proton symport
   H+ [extracellular space] + L-tryptophan [extracellular space] <=> H+ [cytosol] + L-tryptophan [cytosol]

136. Tyramine transport in via proton symport reversible
   H+ [extracellular space] + Tyramine [extracellular space] <=> H+ [cytosol] + Tyramine [cytosol]

137. L-tyrosine reversible transport via proton symport
   H+ [extracellular space] + L-tyrosine [extracellular space] <=> H+ [cytosol] + L-tyrosine [cytosol]
   Genes: 1157476.3.348.peg

138. uracil transport in via proton symport
   H+ [extracellular space] + uracil [extracellular space] => H+ [cytosol] + uracil [cytosol]
   Genes: SMK_RS12755

139. L-valine reversible transport via proton symport
   H+ [extracellular space] + L-valine [extracellular space] <=> H+ [cytosol] + L-valine [cytosol]
   Genes: SMK_RS04175 or SMK_RS14870

140. L-Valine Transport in via Sodium Symport
   Sodium [extracellular space] + L-valine [extracellular space] => Sodium [cytosol] + L-valine [cytosol]
   Genes: 1157476.3.165_27.peg

141. xanthine transport in via proton symport
   H+ [extracellular space] + Xanthine [extracellular space] => H+ [cytosol] + Xanthine [cytosol]
   Genes: 1157476.3.1073.peg

142. D-Xylose Reversible Transport
   aldehydo-D-xylose [extracellular space] <=> aldehydo-D-xylose [cytosol]
   Genes: SMK_RS05955

143. Major Facilitator(MFS) TCDB:2.A.1.14.6
   Chloride [extracellular space] <=> Chloride [cytosol]
   Genes: SMK_RS14610

144. 7-Aminoclonazepam transport, reversible, hypothetical reaction
   7-Aminoclonazepam [extracellular space] <=> 7-Aminoclonazepam [cytosol]

145. 7-Amino Nitrozepam transport, reversible, hypothetical reaction
   7-Amino Nitrozepam [extracellular space] <=> 7-Amino Nitrozepam [cytosol]

146. Chloramphenicol transport, reversible, hypothetical reaction
   Chloramphenicol [extracellular space] <=> Chloramphenicol [cytosol]

147. Clonazepam transport, reversible, hypothetical reaction
   Clonazepam [extracellular space] <=> Clonazepam [cytosol]

148. Transport of 1,4-Dihydroxy-2-naphthoate, hypothetical reaction
   1,4-Dihydroxy-2-naphthoate [extracellular space] <=> 1,4-Dihydroxy-2-naphthoate [cytosol]

149. Nitrosochloramphenicol transport, reversible, hypothetical reaction
   Nitrosochloramphenicol [extracellular space] <=> Nitrosochloramphenicol [cytosol]

150. Nitrazepam transport, reversible, hypothetical reaction
   Nitrazepam, Benzalin, Neozepam [extracellular space] <=> Nitrazepam, Benzalin, Neozepam [cytosol]

151. Copper transport via ABC system, EC 3.6.3.4
   ATP [cytosol] + Cu2+ [extracellular space] + H2O [cytosol] => ADP [cytosol] + Cu2+ [cytosol] + H+ [cytosol] + phosphate [cytosol]
   Genes: SMK_RS14540 or SMK_RS14510 or SMK_RS10065 or SMK_RS10080 or SMK_RS13240 or SMK_RS06710 or SMK_RS15950 or SMK_RS16100 or SMK_RS14515 or SMK_RS16150

152. Copper export via ATPase, EC 3.6.3, 3.6.3.4
   ATP [cytosol] + Cu2+ [cytosol] + H2O [cytosol] => ADP [cytosol] + Cu2+ [extracellular space] + H+ [cytosol] + phosphate [cytosol]
   Genes: SMK_RS16150 or SMK_RS10080 or SMK_RS13240 or SMK_RS10065 or SMK_RS14510 or SMK_RS14540 or SMK_RS14515 or SMK_RS16100 or SMK_RS15950 or SMK_RS06710

153. Folate Transport by ABCa11
   ATP [cytosol] + Folate [cytosol] + H2O [cytosol] => ADP [cytosol] + Folate [extracellular space] + H+ [cytosol] + phosphate [cytosol]
   Genes: 1157476.3.102_27.peg or 1157476.3.103_27.peg or 1157476.3.104_26.peg or 1157476.3.1139_25.peg or 1157476.3.1863_25.peg

154. Folate Transport via Proton Symport
   Folate [extracellular space] + H+ [extracellular space] <=> Folate [cytosol] + H+ [cytosol]

155. magnesium transport via ABC system, EC 3.6.3.2
   ATP [cytosol] + H2O [cytosol] + magnesium [extracellular space] => ADP [cytosol] + H+ [cytosol] + magnesium [cytosol] + phosphate [cytosol]

156. magnesium transport in/out via permease (no H+)
   magnesium [cytosol] <=> magnesium [extracellular space]
   Genes: SMK_RS07625

157. D-ribose transport out via ABC system
   ATP [cytosol] + H2O [cytosol] + D-ribose [cytosol] => ADP [cytosol] + H+ [cytosol] + phosphate [cytosol] + D-ribose [extracellular space]
   Genes: unknown genes and SMK_RS05230

158. D-ribose transport via ABC system, EC 3.6.3.17
   ATP [cytosol] + H2O [cytosol] + D-ribose [extracellular space] => ADP [cytosol] + H+ [cytosol] + phosphate [cytosol] + D-ribose [cytosol]
   Genes: unknown genes and SMK_RS05230 and unknown gene

Genes: SMK_RS09490, SMK_RS16605, SMK_RS14370, SMK_RS06855, 1157476.3.854_58.peg, SMK_RS05635, SMK_RS03925, SMK_RS03935, SMK_RS05645, SMK_RS03920, SMK_RS05640, SMK_RS05660, SMK_RS03940, 1157476.3.167.peg, 1157476.3.2428.peg, SMK_RS16205, SMK_RS04885, SMK_RS08405, SMK_RS10490, SMK_RS10500, SMK_RS10495, SMK_RS05585, SMK_RS13395, SMK_RS13390, SMK_RS13385, SMK_RS05955, SMK_RS06125, SMK_RS06130, 1157476.3.144_16.peg, SMK_RS16150, SMK_RS14510, SMK_RS10080, SMK_RS13240, SMK_RS14540, SMK_RS16100, SMK_RS14515, SMK_RS06710, SMK_RS15950, SMK_RS06950, SMK_RS10465, SMK_RS14355, SMK_RS16645, SMK_RS07495, SMK_RS14140, SMK_RS06055, SMK_RS10455, SMK_RS07500, SMK_RS15105, SMK_RS10445, SMK_RS07505, SMK_RS04400, SMK_RS04395, SMK_RS04390, SMK_RS04385, SMK_RS05800, SMK_RS09710, SMK_RS07625, SMK_RS10065, SMK_RS04185, 1157476.3.348.peg, 1157476.3.349.peg, SMK_RS05230, SMK_RS06145, SMK_RS03990, SMK_RS03975, SMK_RS03985, 1157476.3.102_27.peg, 1157476.3.103_27.peg, 1157476.3.104_26.peg, 1157476.3.1139_25.peg, 1157476.3.1863_25.peg, SMK_RS04090, SMK_RS11550, SMK_RS07925, SMK_RS07930, SMK_RS14175, SMK_RS16500, SMK_RS14180, SMK_RS16505, SMK_RS16495, SMK_RS14185, SMK_RS05075, SMK_RS13070, SMK_RS11385, SMK_RS12210, SMK_RS13665, SMK_RS13670, SMK_RS04930, SMK_RS04045, 1157476.3.167_7.peg, 1157476.3.2428_7.peg, 1157476.3.2566_16.peg, 1157476.3.866.peg, SMK_RS04865, SMK_RS06675, SMK_RS14870, SMK_RS04175, 1157476.3.165_27.peg, SMK_RS15360, SMK_RS05810, SMK_RS06970, SMK_RS03605, SMK_RS03600, SMK_RS08800, 1157476.3.168_25.peg, 1157476.3.169_23_24.peg, SMK_RS17785, SMK_RS12355, SMK_RS17780, SMK_RS12360, SMK_RS05980, SMK_RS12350, SMK_RS10715, SMK_RS08020, SMK_RS07695, SMK_RS05535, SMK_RS05550, SMK_RS07705, SMK_RS07710, SMK_RS08030, SMK_RS05545, SMK_RS10720, SMK_RS08025, SMK_RS05540, SMK_RS07700, SMK_RS08315, SMK_RS08590, SMK_RS08310, SMK_RS08585, 1157476.3.2434_25.peg, 1157476.3.2435_24.peg, 1157476.3.2436_23.peg, 1157476.3.2491_25.peg, 1157476.3.2492_24.peg, 1157476.3.2493_23.peg, 1157476.3.2729_23.peg, SMK_RS05860, SMK_RS05835, SMK_RS04795, SMK_RS05850, SMK_RS05830, SMK_RS08930, SMK_RS08925, SMK_RS08935, SMK_RS14950, 1157476.3.1866.peg, SMK_RS13870, SMK_RS12270, SMK_RS15040, SMK_RS15045, SMK_RS15050, SMK_RS15055, SMK_RS15060, SMK_RS17065, 1157476.3.2385.peg, 1157476.3.929.peg, SMK_RS08060, SMK_RS08055, SMK_RS08045, SMK_RS08050, SMK_RS13970, 1157476.3.1171.peg, SMK_RS11935, SMK_RS11930, SMK_RS05910, SMK_RS11945, SMK_RS07740, SMK_RS16560, SMK_RS10690, SMK_RS08250, 1157476.3.1104_25.peg, 1157476.3.1105_23.peg, 1157476.3.1106_24.peg, SMK_RS04130, SMK_RS12755, 1157476.3.1073.peg, SMK_RS09285, SMK_RS09295, SMK_RS09290, 1157476.3.1169.peg, 1157476.3.2418.peg, 1157476.3.2509.peg, SMK_RS14610